Path2Models BMID000000142744: Carotenoid biosynthesis
Organism: Mesotoga prima MesG1.Ag.4.2
1 reaction and 1 gene.
The model assigns no subsystems; reactions are grouped by the KEGG pathway of their KEGG reaction, so a group may be only a fragment of its pathway. Arrows are two-way because the pipeline did not curate directions.

- lycopene <-> 7,7',9,9'-tetra-cis-lycopene in the intracellular. 7,9,7',9'-tetracis-lycopene cis-trans-isomerase (EC 5.2.1.13), encoded by THEBA_RS12655. KEGG R07512.